Organism: Saccharomyces cerevisiae S288C
Source: YMDB

Reactions of these enzymes among the pathway's metabolites
1. PA(10:0/10:0) + Hydrogen Ion + Cytidine triphosphate => Pyrophosphate + CDP-DG(10:0/10:0); enzyme: Phosphatidate cytidylyltransferase (CDS1), Phosphatidate cytidylyltransferase, mitochondrial (TAM41)
2. CDP-DG(10:0/10:0) + Glycerol 3-phosphate => PGP(10:0/10:0) + hydron + Cytidine monophosphate; enzyme: CDP-diacylglycerol--glycerol-3-phosphate 3-phosphatidyltransferase (PGS1)
3. PGP(10:0/10:0) + water => phosphate + PG(10:0/10:0); enzyme: Phosphatidylglycerophosphatase GEP4, mitochondrial (GEP4)
4. PG(10:0/10:0) + CDP-DG(18:1(11Z)/30:0) => Cytidine monophosphate + Hydrogen Ion + CL(10:0/10:0/18:1(11Z)/30:0); enzyme: Cardiolipin synthase (CRD1)
5. CL(10:0/10:0/18:1(11Z)/30:0) => 1-MLCL(0:0/16:0/16:0/16:0); enzyme: Cld1p (N1P9W4)
6. 2-MLCL(16:0/16:0/16:0/0:0) => CL(10:0/10:0/18:1(11Z)/30:0); enzyme: Taz1p (N1NWI7)

Proteins
Probable 1-acyl-sn-glycerol-3-phosphate acyltransferase (SLC1, YDL052C, P33333); Glycerol-3-phosphate O-acyltransferase 1 (GPT1, YBL011W, P32784); Glycerol-3-phosphate O-acyltransferase 2 (GPT2, YKR067W, P36148); Lysophospholipid acyltransferase (ALE1, YOR175C, Q08548); CDP-diacylglycerol--glycerol-3-phosphate 3-phosphatidyltransferase (PGS1, YCL004W, P25578); Phosphatidate cytidylyltransferase (CDS1, YBR029C, P38221); Cardiolipin synthase (CRD1, YDL142C, Q07560); Lipase 5 (TGL5, YOR081C, Q12043); Lipase 4 (TGL4, YKR089C, P36165); Phosphatidylglycerophosphatase GEP4, mitochondrial (GEP4, YHR100C, P38812); Taz1p (N1NWI7); Cld1p (N1P9W4); Mitochondrial distribution and morphology protein 35 (MDM35, YKL053C-A, O60200); Mitochondrial distribution and morphology protein 10 (MDM10, YAL010C, P18409); Maintenance of mitochondrial morphology protein 1 (MMM1, YLL006W, P41800); Mitochondrial distribution and morphology protein 34 (MDM34, YGL219C, P53083); Phosphatidate cytidylyltransferase, mitochondrial (TAM41, YGR046W, P53230); Protein UPS1, mitochondrial (UPS1, YLR193C, Q05776); Lysophosphatidic acid:oleoyl-CoA acyltransferase 1 (LOA1, YPR139C, Q06508); Mitochondrial distribution and morphology protein 12 (MDM12, YOL009C, Q92328)

Metabolites
Coenzyme A; Glycerol 3-phosphate; Pyrophosphate; LPA(16:0/0:0); Cytidine triphosphate; Palmityl-CoA; Dihydroxyacetone phosphate; Cytidine monophosphate; NADPH; NADP; hexadec-2-enoyl-CoA; palmitoyl-CoA; hydron; water; phosphate; PA(16:0/16:1(9Z)); CL(10:0/10:0/18:1(11Z)/30:0); 1-MLCL(0:0/16:0/16:0/16:0); 2-MLCL(16:0/16:0/16:0/0:0); CDP-DG(10:0/10:0); CDP-DG(18:1(11Z)/30:0); PA(10:0/10:0); Glycerone phosphate; PG(10:0/10:0); PGP(10:0/10:0)

Pathway: Cardiolipin Biosynthesis CL(10:0/10:0/18:1(11Z)/30:0) (PW003607)